One subsystem of EMBL GEMs Delftia acidovorans SPH 1, a genome-scale metabolic model of Delftia acidovorans SPH 1: 19 reactions and 15 genes.
The model file names no subsystems; reactions are grouped by the subsystem or pathway that their identifiers have in BiGG, VMH, KEGG or MetaCyc, so a group may be only a fragment of its pathway.

1. 4 hydroxybenzoate NADPHoxygen oxidoreductase  3 hydroxylating, EC 1.14.13.33
   4-Hydroxybenzoate + H+ + NADPH + O2 → H2O + NADP+ + 3,4-Dihydroxybenzoate  (cytosol)
   Genes: WP_012206161.1

2. Protocatechuate 3 4 dioxygenase, EC 1.13.11.3
   O2 + 3,4-Dihydroxybenzoate → 2 H+ + Cis,cis-Butadiene-1,2,4-tricarboxylate  (cytosol)

3. MUCCY kt, EC 5.5.1.2
   H+ + Cis,cis-Butadiene-1,2,4-tricarboxylate → 4-Carboxymuconolactone  (cytosol)
   Genes: WP_012203369.1

4. 4CMLCL kt, EC 4.1.1.44
   H+ + 4-Carboxymuconolactone → CO2 + 5-Oxo-4,5-dihydrofuran-2-acetate  (cytosol)
   Genes: WP_012204485.1

5. Mucolactone isomerase, EC 5.3.3.4
   Mucolactone ⇌ 5-Oxo-4,5-dihydrofuran-2-acetate  (cytosol)
   Genes: WP_012203794.1

6. 3-oxoadipate enol-lactone hydrolase, EC 3.1.1.24
   H2O + 5-Oxo-4,5-dihydrofuran-2-acetate → H+ + 3-Oxoadipate  (cytosol)
   Genes: WP_012203921.1

7. 3-oxoadipate CoA-transferase, EC 2.8.3.6
   Succinyl-CoA + 3-Oxoadipate → 3-Oxoadipyl-CoA + Succinate  (cytosol)
   Genes: WP_012207359.1 and WP_012207360.1

8. Feruloyl coenzyme A synthetase  AMP forming, EC 6.2.1.12
   ATP + CoA + 3,4-Dihydroxy-trans-cinnamate → AMP + Diphosphate + Caffeoyl-CoA  (cytosol)

9. Enoyl CoA hydratasealdolase
   H2O + Caffeoyl-CoA → Acetyl-CoA + 3,4-dihydroxybenzaldehyde  (cytosol)
   Genes: WP_012204606.1

10. VNDH 3
   H2O + NAD+ + 3,4-dihydroxybenzaldehyde → 2 H+ + NADH + 3,4-Dihydroxybenzoate  (cytosol)
   Genes: WP_012206893.1

11. Catechol 1,2-dioxygenase;, EC 1.13.11.1
   O2 + Catechol → 2 H+ + Cis,cis-Muconate  (cytosol)
   Genes: WP_012203792.1

12. Muconate cycloisomerase, EC 5.5.1.1
   H+ + Cis,cis-Muconate ⇌ Mucolactone  (cytosol)
   Genes: WP_012203795.1

13. Coniferyl alcohol dehydrogenase
   NAD+ + Coniferol → H+ + NADH + Coniferyl aldehyde  (cytosol)

14. Coniferyl aldehyde dehydrogenase, EC 1.2.1.68
   H2O + NAD+ + Coniferyl aldehyde → 2 H+ + NADH + Ferulate  (cytosol)
   Genes: WP_012207004.1

15. Feruloyl coenzyme A synthetase  AMP forming, EC 6.2.1.34
   ATP + CoA + Ferulate → AMP + Diphosphate + Feruloyl-CoA  (cytosol)

16. Enoyl coa hydratasealdolase, EC 4.1.2.41
   H2O + Feruloyl-CoA → Acetyl-CoA + Vanillin  (cytosol)
   Genes: WP_012204606.1

17. VanillinNAD oxidoreductase, EC 1.2.1.67
   H2O + NAD+ + Vanillin → 2 H+ + NADH + Vanillate  (cytosol)
   Genes: WP_012206893.1

18. Vanillateoxygen oxidoreductase  demethylating, EC 1.14.13.82
   H+ + NADH + O2 + Vanillate → Formaldehyde + H2O + NAD+ + 3,4-Dihydroxybenzoate  (cytosol)
   Genes: WP_012203282.1 and WP_012203286.1

19. Dehydroshikimate dehydratase, EC 4.2.1.118
   3-Dehydroshikimate → H2O + 3,4-Dihydroxybenzoate  (cytosol)
   Genes: WP_012206244.1

Genes: WP_012207359.1, WP_012207360.1, WP_012204485.1, WP_012206161.1, WP_012204606.1, WP_012203792.1, WP_012207004.1, WP_012206244.1, WP_012203795.1, WP_012203369.1, WP_012203794.1, WP_012203921.1, WP_012206893.1, WP_012203282.1, WP_012203286.1

Subsystem: Aromatic Compounds Degradation, B Ketoadipate pathway